# Benzoate degradation - Sphingobacterium sp. CZ-2
KEGG pathway sphz00362
Organism: Sphingobacterium sp. CZ-2 (Prokaryotes > Bacteria > Bacteroidota > Sphingobacterium)
Projected from a reference pathway through KEGG orthologs, so not all of it need apply to this organism.
Class: Metabolism > Xenobiotics biodegradation and metabolism

[Reactions]
- 3-Oxoadipyl-CoA => Succinyl-CoA + Acetyl-CoA. Succinyl-CoA + Acetyl-CoA <=> CoA + 3-Oxoadipyl-CoA (R00829, EC 2.3.1.16). Catalysed by acetyl-CoA acyltransferase: E3D81_14695.
- 2-Carboxy-2,5-dihydro-5-oxofuran-2-acetate <=> 2-Oxo-2,3-dihydrofuran-5-acetate. 2-Carboxy-2,5-dihydro-5-oxofuran-2-acetate <=> 2-Oxo-2,3-dihydrofuran-5-acetate + CO2 (R03470, EC 4.1.1.44). Catalysed by 4-carboxymuconolactone decarboxylase: E3D81_04340, E3D81_05050.
- 3-Hydroxypimeloyl-CoA => 3-Oxopimeloyl-CoA. 3-Hydroxypimeloyl-CoA + NAD+ <=> 3-Oxopimeloyl-CoA + NADH + H+ (R05305, EC 1.1.1.35). Catalysed by 3-hydroxyacyl-CoA dehydrogenase / enoyl-CoA hydratase / 3-hydroxybutyryl-CoA epimerase: E3D81_13870; 3-hydroxyacyl-CoA dehydrogenase: E3D81_14685.
- 3-Oxopimeloyl-CoA => Glutaryl-CoA. 3-Oxopimeloyl-CoA + CoA <=> Glutaryl-CoA + Acetyl-CoA (R05586, EC 2.3.1.16). Catalysed by acetyl-CoA acyltransferase: E3D81_14695.
- Glutaryl-CoA => Crotonoyl-CoA. Glutaryl-CoA + Electron-transferring flavoprotein <=> Crotonoyl-CoA + Reduced electron-transferring flavoprotein + CO2 (R02488, EC 1.3.8.6). Catalysed by glutaryl-CoA dehydrogenase: E3D81_09995, E3D81_14510.
- Crotonoyl-CoA => (S)-3-Hydroxybutanoyl-CoA. (S)-3-Hydroxybutanoyl-CoA <=> Crotonoyl-CoA + H2O (R03026, EC 4.2.1.17). Catalysed by 3-hydroxyacyl-CoA dehydrogenase / enoyl-CoA hydratase / 3-hydroxybutyryl-CoA epimerase: E3D81_13870.
- Acetoacetyl-CoA => Acetyl-CoA. 2 Acetyl-CoA <=> CoA + Acetoacetyl-CoA (R00238, EC 2.3.1.16, 2.3.1.9). Catalysed by acetyl-CoA C-acetyltransferase: E3D81_02105; acetyl-CoA acyltransferase: E3D81_14695.
